Path2Models BMID000000140808: Starch and sucrose metabolism
Organism: Rhodothermus marinus SG0.5JP17-172
27 reactions and 34 genes.
The model assigns no subsystems; reactions are grouped by the KEGG pathway of their KEGG reaction, so a group may be only a fragment of its pathway. Arrows are two-way because the pipeline did not curate directions.

reaction | equation | compartment | EC | gene rule | PMID
alpha-D-Glucose 6-phosphate ketol-isomerase | beta-D-fructofuranose 6-phosphate(2-) <-> alpha-D-glucose 6-phosphate(2-) | intracellular | 5.3.1.9 | Rhom172_0033 or Rhom172_1281 or MetaCyc_GJAN_37_MONOMER | -
ATP:alpha-D-glucose 6-phosphotransferase | H(+) + alpha-D-glucose 6-phosphate(2-) + ADP <-> ATP + alpha-D-glucose | intracellular | 2.7.1.1, 2.7.1.2 | Rhom172_1096 | -
sucrose alpha-glucohydrolase | sucrose + H2O <-> beta-D-fructofuranose + alpha-D-glucose | intracellular | 3.2.1.20, 3.2.1.21, 3.2.1.22, 3.2.1.26, 3.2.1.48 | Rhom172_0363 or Rhom172_1103 | -
D-Glucoside glucohydrolase | H2O + D-glucoside <-> a primary alcohol + alpha-D-glucose | intracellular | 3.2.1.21 | Rhom172_0540 or Rhom172_1025 or Rhom172_1026 or Rhom172_2630 | -
beta-D-glucuronoside glucuronosohydrolase | acceptor beta-D-glucuronoside + H2O <-> D-glucopyranuronate + a primary alcohol | intracellular | 3.2.1.31 | Rhom172_1626 | -
maltose glucohydrolase | maltose + H2O <-> 2 alpha-D-glucose | intracellular | 3.2.1.20 | Rhom172_0363 or Rhom172_1103 or Rhom172_1864 | -
alpha-D-Glucose 6-phosphate phosphohydrolase | H2O + alpha-D-glucose 6-phosphate(2-) <-> phosphate + alpha-D-glucose | intracellular | 3.1.3.9 | Rhom172_1096 | -
ATP:D-fructose 6-phosphotransferase | H(+) + ADP + beta-D-fructofuranose 6-phosphate(2-) <-> beta-D-fructofuranose + ATP | intracellular | 2.7.1.1, 2.7.1.4 | Rhom172_0109 | -
UDPglucose:D-glucose-6-phosphate 1-alpha-D-glucosyltransferase | H(+) + UDP + alpha,alpha-trehalose 6-phosphate(2-) <-> alpha-D-glucose 6-phosphate(2-) + UDP-D-glucose(2-) | intracellular | 2.4.1.15 | Rhom172_1886 or MetaCyc_GJAN_1926_MONOMER | -
alpha-D-Glucose 1-phosphate 1,6-phosphomutase | alpha-D-glucose 6-phosphate(2-) <-> alpha-D-glucose 1-phosphate(2-) | intracellular | 5.4.2.10, 5.4.2.2, 5.4.2.5, 5.4.2.6, 5.4.2.8 | MetaCyc_GJAN_381_MONOMER | -
ATP:alpha-D-glucose-1-phosphate adenylyltransferase | H(+) + ATP + alpha-D-glucose 1-phosphate(2-) <-> diphosphate(3-) + ADP-D-glucose | intracellular | 2.7.7.27 | Rhom172_0883 or MetaCyc_GJAN_906_MONOMER | -
ADP-glucose:1,4-alpha-D-glucan 4-alpha-D-glucosyltransferase | linear maltodextrin + ADP <-> ADP-D-glucose + linear maltodextrin | intracellular | 2.4.1.21 | Rhom172_0882 or Rhom172_1102 | -
1,4-alpha-D-Glucan:1,4-alpha-D-glucan 6-alpha-D-(1,4-alpha-D-glucano)-transferase | linear maltodextrin <-> starch | intracellular | 2.4.1.18 | Rhom172_0979 | -
1,4-alpha-D-Glucan:orthophosphate alpha-D-glucosyltransferase | linear maltodextrin + alpha-D-glucose 1-phosphate(2-) <-> starch + phosphate | intracellular | 2.4.1.1 | Rhom172_1766 | -
R09995 | alpha,alpha-trehalose <-> starch | intracellular | - | Rhom172_0980 | -
1,4-alpha-D-Glucan:1,4-alpha-D-glucan 4-alpha-D-glycosyltransferase | maltose <-> D-glucopyranose + linear maltodextrin | intracellular | 2.4.1.25 | Rhom172_1864 or Rhom172_0363 or Rhom172_1103 | -
alpha,alpha-trehalose glucohydrolase | alpha,alpha-trehalose + H2O <-> 2 D-glucopyranose | intracellular | 3.2.1.28 | Rhom172_0117 | -
UTP:alpha-D-glucose-1-phosphate uridylyltransferase | H(+) + diphosphate(3-) + UDP-D-glucose(2-) <-> H(+) + UTP (3-) + alpha-D-glucose 1-phosphate(2-) | intracellular | 2.7.7.9 | MetaCyc_GJAN_1441_MONOMER | -
UDP-glucose:NAD+ 6-oxidoreductase | H2O + UDP-D-glucose(2-) + 2 NAD(+) <-> 3 H(+) + 2 NADH(2-) + UDP-alpha-D-glucuronate(3-) | intracellular | 1.1.1.22 | Rhom172_1814 or MetaCyc_GJAN_1142_MONOMER or MetaCyc_GJAN_1853_MONOMER | -
UDP-D-glucuronate carboxy-lyase (UDP-D-xylose-forming) | H(+) + UDP-alpha-D-glucuronate(3-) <-> CO(2) + UDP-alpha-D-xylose | intracellular | 4.1.1.35 | MetaCyc_GJAN_1852_MONOMER | -
Pectin pectylhydrolase | H2O + a pectin <-> methanol + Pectate | intracellular | 3.1.1.11 | Rhom172_2472 | -
Trehalose-6-phosphate phosphohydrolase | H2O + alpha,alpha-trehalose 6-phosphate(2-) <-> alpha,alpha-trehalose + phosphate | intracellular | 3.1.3.12 | Rhom172_1885 or MetaCyc_GJAN_1925_MONOMER | -
beta-D-Glucose 1-phosphate 1,6-phosphomutase | beta-D-glucose 1-phosphate(2-) <-> beta-D-glucose 6-phosphate(2-) | intracellular | 5.4.2.6 | - | -
1,4-beta-D-Glucan glucohydrolase | H2O + Cellulose <-> beta-D-glucose + Cellulose | intracellular | 3.2.1.21 | Rhom172_0540 or Rhom172_1025 or Rhom172_1026 or Rhom172_2630 | -
cellobiose glucohydrolase | H2O + cellobiose <-> 2 beta-D-glucose | intracellular | 3.2.1.21 | Rhom172_0540 or Rhom172_1025 or Rhom172_1026 or Rhom172_2630 | -
1,4-(1,3;1,4)-beta-D-Glucan 4-glucanohydrolase | H2O + Cellulose <-> cellobiose + Cellulose | intracellular | 3.2.1.4, 3.2.1.91 | Rhom172_2062 | -
2,6-beta-D-Fructan fructanohydrolase | H2O + Levan <-> Levan | intracellular | 3.2.1.65 | Rhom172_2200 | -